A KEGG organism pathway
Organism: Roseitalea porphyridii (Prokaryotes > Bacteria > Alphaproteobacteria > Roseitalea)
The steps and any description are KEGG's general ones. This genome's genes are matched to them by orthology.

Reaction sequence 1:
1) Sulfate => Adenylyl sulfate. ATP + Sulfate <=> Diphosphate + Adenylyl sulfate (R00529, EC 2.7.7.4). Catalysed by bifunctional enzyme CysN/CysC: cysN (E0E05_05195); sulfate adenylyltransferase subunit 2: cysD (E0E05_05190).
2) Adenylyl sulfate => 3'-Phosphoadenylyl sulfate. ATP + Adenylyl sulfate <=> ADP + 3'-Phosphoadenylyl sulfate (R00509, EC 2.7.1.25). Catalysed by bifunctional enzyme CysN/CysC: cysN.
3) 3'-Phosphoadenylyl sulfate => Sulfite. Thioredoxin + 3'-Phosphoadenylyl sulfate <=> Thioredoxin disulfide + Sulfite + Adenosine 3',5'-bisphosphate (R02021, EC 1.8.4.8). Catalysed by phosphoadenosine phosphosulfate reductase: E0E05_04990.
4) Sulfite => Hydrogen sulfide. Hydrogen sulfide + 3 NADP+ + 3 H2O <=> Sulfite + 3 NADPH + 3 H+ (R00858, EC 1.8.1.2). Catalysed by sulfite reductase (NADPH) hemoprotein beta-component: E0E05_04995.

Further reactions:
Thiosulfate => Sulfate. Thiosulfate + 5 H2O + 8 Ferricytochrome c <=> 2 Sulfate + 8 Ferrocytochrome c + 10 H+ (R10151). Catalysed by L-cysteine S-thiosulfotransferase: E0E05_02755.
Hydrogen sulfide => L-Cysteine. O-Acetyl-L-serine + Hydrogen sulfide <=> L-Cysteine + Acetate (R00897, EC 2.5.1.47). Catalysed by cysteine synthase: E0E05_07940.

This pathway is Sulfur cycle - Roseitalea porphyridii.
KEGG pathway rpod01320
Class: Pathway map

Modules complete in this genome:
Cysteine biosynthesis, serine => cysteine (M00021)
